# One carbon pool by folate - Helicobacter pylori BM012A
KEGG pathway heb00670
Organism: Helicobacter pylori BM012A (Prokaryotes > Bacteria > Campylobacterota > Helicobacter)
Derived from the reference map by orthology, which does not show that the pathway is active here.
Class: Metabolism > Metabolism of cofactors and vitamins

C1-unit interconversion, prokaryotes (module M00140, partly present):
1) Tetrahydrofolate <=> 5,10-Methylenetetrahydrofolate. 5,10-Methylenetetrahydrofolate + Glycine + H2O <=> Tetrahydrofolate + L-Serine (R00945, EC 2.1.2.1). Catalysed by glycine hydroxymethyltransferase: U063_0525.
2) 5,10-Methylenetetrahydrofolate <=> 5,10-Methenyltetrahydrofolate. 5,10-Methylenetetrahydrofolate + NADP+ <=> 5,10-Methenyltetrahydrofolate + NADPH (R01220, EC 1.5.1.5). Catalysed by methylenetetrahydrofolate dehydrogenase (NADP+) / methenyltetrahydrofolate cyclohydrolase: U063_0882.
3) 5,10-Methenyltetrahydrofolate <=> 10-Formyltetrahydrofolate. 5,10-Methenyltetrahydrofolate + H2O <=> 10-Formyltetrahydrofolate + H+ (R01655, EC 3.5.4.9). Catalysed by methylenetetrahydrofolate dehydrogenase (NADP+) / methenyltetrahydrofolate cyclohydrolase: U063_0882.
4) 10-Formyltetrahydrofolate <=> Tetrahydrofolate. Reaction R00943. No gene is listed for this step.

Further reactions:
  L-Methionine => S-Adenosyl-L-methionine. Orthophosphate + Diphosphate + S-Adenosyl-L-methionine <=> ATP + L-Methionine + H2O (R00177, EC 2.5.1.6). Catalysed by S-adenosylmethionine synthetase: U063_0537.
  5,10-Methylenetetrahydrofolate <=> Tetrahydrofolate. 5,10-Methylenetetrahydrofolate + dUMP + NADPH + H+ <=> Tetrahydrofolate + dTMP + NADP+ (R06613, EC 2.1.1.148). Catalysed by thymidylate synthase (FAD): U063_1550.
  10-Formyltetrahydrofolate => Tetrahydrofolate. 10-Formyltetrahydrofolate + H2O <=> Formate + Tetrahydrofolate (R00944, EC 3.5.1.10). Catalysed by formyltetrahydrofolate deformylase: U063_0238.
